A KEGG organism pathway
Organism: Parageobacillus toebii NBRC 107807 (Prokaryotes > Bacteria > Bacilli > Parageobacillus)
Genes are placed on KEGG's reference pathway by orthology. The organism may not use every step.

[Reaction sequence 1]
(1) Acetyl-[acyl-carrier protein] + Malonyl-[acyl-carrier protein] => Acetoacetyl-[acp]. Acetyl-[acyl-carrier protein] + Malonyl-[acyl-carrier protein] <=> Acetoacetyl-[acp] + CO2 + Acyl-carrier protein (R04355, EC 2.3.1.179). Catalysed by 3-oxoacyl-[acyl-carrier-protein] synthase II: fabF (DER53_08410).
(2) Acetoacetyl-[acp] => (3R)-3-Hydroxybutanoyl-[acyl-carrier protein]. (3R)-3-Hydroxybutanoyl-[acyl-carrier protein] + NADP+ <=> Acetoacetyl-[acp] + NADPH + H+ (R04533, EC 1.1.1.100). Catalysed by 3-oxoacyl-[acyl-carrier protein] reductase: DER53_01330, DER53_09180, fabG (DER53_09975), DER53_10475, DER53_13260.
(3) (3R)-3-Hydroxybutanoyl-[acyl-carrier protein] => But-2-enoyl-[acyl-carrier protein]. (3R)-3-Hydroxybutanoyl-[acyl-carrier protein] <=> But-2-enoyl-[acyl-carrier protein] + H2O (R04428, EC 4.2.1.59). Catalysed by 3-hydroxyacyl-[acyl-carrier-protein] dehydratase: fabZ (DER53_03905).
(4) But-2-enoyl-[acyl-carrier protein] => Butyryl-[acp]. Butyryl-[acp] + NAD+ <=> But-2-enoyl-[acyl-carrier protein] + NADH + H+ (R04429, EC 1.3.1.9). Catalysed by enoyl-[acyl-carrier protein] reductase I: fabI (DER53_08555); enoyl-[acyl-carrier protein] reductase II: DER53_14755. Alternatively: Butyryl-[acp] + NADP+ <=> But-2-enoyl-[acyl-carrier protein] + NADPH + H+ (R04430, EC 1.3.1.10, 1.3.1.104). Catalysed by enoyl-[acyl-carrier protein] reductase I: fabI; enoyl-[acyl-carrier protein] reductase III: fabL (DER53_06955).
(5) Butyryl-[acp] + Malonyl-[acyl-carrier protein] => 3-Oxohexanoyl-[acp]. Butyryl-[acp] + Malonyl-[acyl-carrier protein] <=> 3-Oxohexanoyl-[acp] + CO2 + Acyl-carrier protein (R04952, EC 2.3.1.179). Catalysed by 3-oxoacyl-[acyl-carrier-protein] synthase II: fabF.
(6) 3-Oxohexanoyl-[acp] => (3R)-3-Hydroxyhexanoyl-[acyl-carrier protein]. (3R)-3-Hydroxyhexanoyl-[acyl-carrier protein] + NADP+ <=> 3-Oxohexanoyl-[acp] + NADPH + H+ (R04953, EC 1.1.1.100). Catalysed by 3-oxoacyl-[acyl-carrier protein] reductase: DER53_01330, DER53_09180, fabG, DER53_10475, DER53_13260.
(7) (3R)-3-Hydroxyhexanoyl-[acyl-carrier protein] => trans-Hex-2-enoyl-[acp]. (3R)-3-Hydroxyhexanoyl-[acyl-carrier protein] <=> trans-Hex-2-enoyl-[acp] + H2O (R04954, EC 4.2.1.59). Catalysed by 3-hydroxyacyl-[acyl-carrier-protein] dehydratase: fabZ.
(8) trans-Hex-2-enoyl-[acp] => Hexanoyl-[acp]. Hexanoyl-[acp] + NAD+ <=> trans-Hex-2-enoyl-[acp] + NADH + H+ (R04955, EC 1.3.1.9). Catalysed by enoyl-[acyl-carrier protein] reductase I: fabI; enoyl-[acyl-carrier protein] reductase II: DER53_14755. Alternatively: Hexanoyl-[acp] + NADP+ <=> trans-Hex-2-enoyl-[acp] + NADPH + H+ (R04956, EC 1.3.1.10, 1.3.1.104). Catalysed by enoyl-[acyl-carrier protein] reductase I: fabI; enoyl-[acyl-carrier protein] reductase III: fabL.
(9) Hexanoyl-[acp] + Malonyl-[acyl-carrier protein] => 3-Oxooctanoyl-[acp]. Hexanoyl-[acp] + Malonyl-[acyl-carrier protein] <=> 3-Oxooctanoyl-[acp] + CO2 + Acyl-carrier protein (R04957, EC 2.3.1.179). Catalysed by 3-oxoacyl-[acyl-carrier-protein] synthase II: fabF.
(10) 3-Oxooctanoyl-[acp] => (3R)-3-Hydroxyoctanoyl-[acyl-carrier protein]. (3R)-3-Hydroxyoctanoyl-[acyl-carrier protein] + NADP+ <=> 3-Oxooctanoyl-[acp] + NADPH + H+ (R04536, EC 1.1.1.100). Catalysed by 3-oxoacyl-[acyl-carrier protein] reductase: DER53_01330, DER53_09180, fabG, DER53_10475, DER53_13260.
(11) (3R)-3-Hydroxyoctanoyl-[acyl-carrier protein] => trans-Oct-2-enoyl-[acp]. (3R)-3-Hydroxyoctanoyl-[acyl-carrier protein] <=> trans-Oct-2-enoyl-[acp] + H2O (R04537, EC 4.2.1.59). Catalysed by 3-hydroxyacyl-[acyl-carrier-protein] dehydratase: fabZ.
(12) trans-Oct-2-enoyl-[acp] => Octanoyl-[acp]. Octanoyl-[acp] + NAD+ <=> trans-Oct-2-enoyl-[acp] + NADH + H+ (R04958, EC 1.3.1.9). Catalysed by enoyl-[acyl-carrier protein] reductase I: fabI; enoyl-[acyl-carrier protein] reductase II: DER53_14755. Alternatively: Octanoyl-[acp] + NADP+ <=> trans-Oct-2-enoyl-[acp] + NADPH + H+ (R04959, EC 1.3.1.10, 1.3.1.104). Catalysed by enoyl-[acyl-carrier protein] reductase I: fabI; enoyl-[acyl-carrier protein] reductase III: fabL.
(13) Octanoyl-[acp] + Malonyl-[acyl-carrier protein] => 3-Oxodecanoyl-[acp]. Octanoyl-[acp] + Malonyl-[acyl-carrier protein] <=> 3-Oxodecanoyl-[acp] + CO2 + Acyl-carrier protein (R04960, EC 2.3.1.179). Catalysed by 3-oxoacyl-[acyl-carrier-protein] synthase II: fabF.
(14) 3-Oxodecanoyl-[acp] => (3R)-3-Hydroxydecanoyl-[acyl-carrier protein]. (3R)-3-Hydroxydecanoyl-[acyl-carrier protein] + NADP+ <=> 3-Oxodecanoyl-[acp] + NADPH (R04534, EC 1.1.1.100). Catalysed by 3-oxoacyl-[acyl-carrier protein] reductase: DER53_01330, DER53_09180, fabG, DER53_10475, DER53_13260.
(15) (3R)-3-Hydroxydecanoyl-[acyl-carrier protein] => trans-Dec-2-enoyl-[acp]. (3R)-3-Hydroxydecanoyl-[acyl-carrier protein] <=> trans-Dec-2-enoyl-[acp] + H2O (R04535, EC 4.2.1.59). Catalysed by 3-hydroxyacyl-[acyl-carrier-protein] dehydratase: fabZ.
(16) trans-Dec-2-enoyl-[acp] => Decanoyl-[acp]. Decanoyl-[acp] + NAD+ <=> trans-Dec-2-enoyl-[acp] + NADH + H+ (R04961, EC 1.3.1.9). Catalysed by enoyl-[acyl-carrier protein] reductase I: fabI; enoyl-[acyl-carrier protein] reductase II: DER53_14755. Alternatively: Decanoyl-[acp] + NADP+ <=> trans-Dec-2-enoyl-[acp] + NADPH + H+ (R04962, EC 1.3.1.10, 1.3.1.104). Catalysed by enoyl-[acyl-carrier protein] reductase I: fabI; enoyl-[acyl-carrier protein] reductase III: fabL.
(17) Decanoyl-[acp] + Malonyl-[acyl-carrier protein] => 3-Oxododecanoyl-[acp]. Decanoyl-[acp] + Malonyl-[acyl-carrier protein] <=> 3-Oxododecanoyl-[acp] + CO2 + Acyl-carrier protein (R04963, EC 2.3.1.179). Catalysed by 3-oxoacyl-[acyl-carrier-protein] synthase II: fabF.
(18) 3-Oxododecanoyl-[acp] => (3R)-3-Hydroxydodecanoyl-[acyl-carrier protein]. (3R)-3-Hydroxydodecanoyl-[acyl-carrier protein] + NADP+ <=> 3-Oxododecanoyl-[acp] + NADPH + H+ (R04964, EC 1.1.1.100). Catalysed by 3-oxoacyl-[acyl-carrier protein] reductase: DER53_01330, DER53_09180, fabG, DER53_10475, DER53_13260.
(19) (3R)-3-Hydroxydodecanoyl-[acyl-carrier protein] => trans-Dodec-2-enoyl-[acp]. (3R)-3-Hydroxydodecanoyl-[acyl-carrier protein] <=> trans-Dodec-2-enoyl-[acp] + H2O (R04965, EC 4.2.1.59). Catalysed by 3-hydroxyacyl-[acyl-carrier-protein] dehydratase: fabZ.
(20) trans-Dodec-2-enoyl-[acp] => Dodecanoyl-[acyl-carrier protein]. Dodecanoyl-[acyl-carrier protein] + NAD+ <=> trans-Dodec-2-enoyl-[acp] + NADH + H+ (R04724, EC 1.3.1.9). Catalysed by enoyl-[acyl-carrier protein] reductase I: fabI; enoyl-[acyl-carrier protein] reductase II: DER53_14755. Alternatively: Dodecanoyl-[acyl-carrier protein] + NADP+ <=> trans-Dodec-2-enoyl-[acp] + NADPH + H+ (R04725, EC 1.3.1.10, 1.3.1.104). Catalysed by enoyl-[acyl-carrier protein] reductase I: fabI; enoyl-[acyl-carrier protein] reductase III: fabL.
(21) Dodecanoyl-[acyl-carrier protein] + Malonyl-[acyl-carrier protein] => 3-Oxotetradecanoyl-[acp]. Dodecanoyl-[acyl-carrier protein] + Malonyl-[acyl-carrier protein] <=> 3-Oxotetradecanoyl-[acp] + CO2 + Acyl-carrier protein (R04726, EC 2.3.1.179). Catalysed by 3-oxoacyl-[acyl-carrier-protein] synthase II: fabF.
(22) 3-Oxotetradecanoyl-[acp] => (3R)-3-Hydroxytetradecanoyl-[acyl-carrier protein]. (3R)-3-Hydroxytetradecanoyl-[acyl-carrier protein] + NADP+ <=> 3-Oxotetradecanoyl-[acp] + NADPH + H+ (R04566, EC 1.1.1.100). Catalysed by 3-oxoacyl-[acyl-carrier protein] reductase: DER53_01330, DER53_09180, fabG, DER53_10475, DER53_13260.
(23) (3R)-3-Hydroxytetradecanoyl-[acyl-carrier protein] => trans-Tetradec-2-enoyl-[acp]. (3R)-3-Hydroxytetradecanoyl-[acyl-carrier protein] <=> trans-Tetradec-2-enoyl-[acp] + H2O (R04568, EC 4.2.1.59). Catalysed by 3-hydroxyacyl-[acyl-carrier-protein] dehydratase: fabZ.
(24) trans-Tetradec-2-enoyl-[acp] => Tetradecanoyl-[acp]. Tetradecanoyl-[acp] + NAD+ <=> trans-Tetradec-2-enoyl-[acp] + NADH + H+ (R04966, EC 1.3.1.9). Catalysed by enoyl-[acyl-carrier protein] reductase I: fabI; enoyl-[acyl-carrier protein] reductase II: DER53_14755. Alternatively: Tetradecanoyl-[acp] + NADP+ <=> trans-Tetradec-2-enoyl-[acp] + NADPH + H+ (R04967, EC 1.3.1.10, 1.3.1.104). Catalysed by enoyl-[acyl-carrier protein] reductase I: fabI; enoyl-[acyl-carrier protein] reductase III: fabL.
(25) Tetradecanoyl-[acp] + Malonyl-[acyl-carrier protein] => 3-Oxohexadecanoyl-[acp]. Tetradecanoyl-[acp] + Malonyl-[acyl-carrier protein] <=> 3-Oxohexadecanoyl-[acp] + CO2 + Acyl-carrier protein (R04968, EC 2.3.1.179). Catalysed by 3-oxoacyl-[acyl-carrier-protein] synthase II: fabF.
(26) 3-Oxohexadecanoyl-[acp] => (3R)-3-Hydroxypalmitoyl-[acyl-carrier protein]. (3R)-3-Hydroxypalmitoyl-[acyl-carrier protein] + NADP+ <=> 3-Oxohexadecanoyl-[acp] + NADPH + H+ (R04543, EC 1.1.1.100). Catalysed by 3-oxoacyl-[acyl-carrier protein] reductase: DER53_01330, DER53_09180, fabG, DER53_10475, DER53_13260.
(27) (3R)-3-Hydroxypalmitoyl-[acyl-carrier protein] => trans-Hexadec-2-enoyl-[acp]. (3R)-3-Hydroxypalmitoyl-[acyl-carrier protein] <=> trans-Hexadec-2-enoyl-[acp] + H2O (R04544, EC 4.2.1.59). Catalysed by 3-hydroxyacyl-[acyl-carrier-protein] dehydratase: fabZ.
(28) trans-Hexadec-2-enoyl-[acp] => Hexadecanoyl-[acp]. Hexadecanoyl-[acp] + NAD+ <=> trans-Hexadec-2-enoyl-[acp] + NADH + H+ (R04969, EC 1.3.1.9). Catalysed by enoyl-[acyl-carrier protein] reductase I: fabI; enoyl-[acyl-carrier protein] reductase II: DER53_14755. Alternatively: Hexadecanoyl-[acp] + NADP+ <=> trans-Hexadec-2-enoyl-[acp] + NADPH + H+ (R04970, EC 1.3.1.10, 1.3.1.104). Catalysed by enoyl-[acyl-carrier protein] reductase I: fabI; enoyl-[acyl-carrier protein] reductase III: fabL.

[Reaction sequence 2]
(1) Palmitoyl-CoA => trans-Hexadec-2-enoyl-CoA. Palmitoyl-CoA + FAD <=> trans-Hexadec-2-enoyl-CoA + FADH2 (R01279, EC 1.3.8.7). Catalysed by acyl-CoA dehydrogenase: DER53_09190, DER53_10695, DER53_13265.
(2) trans-Hexadec-2-enoyl-CoA <=> (S)-3-Hydroxyhexadecanoyl-CoA. (S)-3-Hydroxyhexadecanoyl-CoA <=> trans-Hexadec-2-enoyl-CoA + H2O (R04738, EC 4.2.1.17). Catalysed by enoyl-CoA hydratase: DER53_14795; enoyl-CoA hydratase: DER53_01000.
(3) (S)-3-Hydroxyhexadecanoyl-CoA <=> 3-Oxopalmitoyl-CoA. (S)-3-Hydroxyhexadecanoyl-CoA + NAD+ <=> 3-Oxopalmitoyl-CoA + NADH + H+ (R04737, EC 1.1.1.35). Catalysed by 3-hydroxyacyl-CoA dehydrogenase: DER53_02465.
(4) 3-Oxopalmitoyl-CoA <=> Tetradecanoyl-CoA + Acetyl-CoA. Tetradecanoyl-CoA + Acetyl-CoA <=> CoA + 3-Oxopalmitoyl-CoA (R03991, EC 2.3.1.16). Catalysed by acetyl-CoA acyltransferase: DER53_02460, DER53_10715.
(5) Tetradecanoyl-CoA => trans-Tetradec-2-enoyl-CoA. Tetradecanoyl-CoA + FAD <=> trans-Tetradec-2-enoyl-CoA + FADH2 (R03990, EC 1.3.8.7). Catalysed by acyl-CoA dehydrogenase: DER53_09190, DER53_10695, DER53_13265.
(6) trans-Tetradec-2-enoyl-CoA <=> (S)-3-Hydroxytetradecanoyl-CoA. (S)-3-Hydroxytetradecanoyl-CoA <=> trans-Tetradec-2-enoyl-CoA + H2O (R04740, EC 4.2.1.17). Catalysed by enoyl-CoA hydratase: DER53_14795; enoyl-CoA hydratase: DER53_01000.
(7) (S)-3-Hydroxytetradecanoyl-CoA <=> 3-Oxotetradecanoyl-CoA. (S)-3-Hydroxytetradecanoyl-CoA + NAD+ <=> 3-Oxotetradecanoyl-CoA + NADH (R04739, EC 1.1.1.35). Catalysed by 3-hydroxyacyl-CoA dehydrogenase: DER53_02465.
(8) 3-Oxotetradecanoyl-CoA <=> Lauroyl-CoA + Acetyl-CoA. Lauroyl-CoA + Acetyl-CoA <=> CoA + 3-Oxotetradecanoyl-CoA (R03858, EC 2.3.1.16). Catalysed by acetyl-CoA acyltransferase: DER53_02460, DER53_10715.
(9) Lauroyl-CoA => 2-trans-Dodecenoyl-CoA. Lauroyl-CoA + FAD <=> 2-trans-Dodecenoyl-CoA + FADH2 (R03857, EC 1.3.8.7). Catalysed by acyl-CoA dehydrogenase: DER53_09190, DER53_10695, DER53_13265.
(10) 2-trans-Dodecenoyl-CoA <=> (S)-3-Hydroxydodecanoyl-CoA. (S)-3-Hydroxydodecanoyl-CoA <=> 2-trans-Dodecenoyl-CoA + H2O (R04170, EC 4.2.1.17). Catalysed by enoyl-CoA hydratase: DER53_14795; enoyl-CoA hydratase: DER53_01000.
(11) (S)-3-Hydroxydodecanoyl-CoA <=> 3-Oxododecanoyl-CoA. (S)-3-Hydroxydodecanoyl-CoA + NAD+ <=> 3-Oxododecanoyl-CoA + NADH + H+ (R04741, EC 1.1.1.35). Catalysed by 3-hydroxyacyl-CoA dehydrogenase: DER53_02465.
(12) 3-Oxododecanoyl-CoA <=> Decanoyl-CoA + Acetyl-CoA. Decanoyl-CoA + Acetyl-CoA <=> CoA + 3-Oxododecanoyl-CoA (R04742, EC 2.3.1.16). Catalysed by acetyl-CoA acyltransferase: DER53_02460, DER53_10715.
(13) Decanoyl-CoA => trans-Dec-2-enoyl-CoA. Decanoyl-CoA + FAD <=> trans-Dec-2-enoyl-CoA + FADH2 (R04754, EC 1.3.8.7). Catalysed by acyl-CoA dehydrogenase: DER53_09190, DER53_10695, DER53_13265.
(14) trans-Dec-2-enoyl-CoA <=> (S)-Hydroxydecanoyl-CoA. (S)-Hydroxydecanoyl-CoA <=> trans-Dec-2-enoyl-CoA + H2O (R04744, EC 4.2.1.17). Catalysed by enoyl-CoA hydratase: DER53_14795; enoyl-CoA hydratase: DER53_01000.
(15) (S)-Hydroxydecanoyl-CoA <=> 3-Oxodecanoyl-CoA. (S)-Hydroxydecanoyl-CoA + NAD+ <=> 3-Oxodecanoyl-CoA + NADH + H+ (R04743, EC 1.1.1.35). Catalysed by 3-hydroxyacyl-CoA dehydrogenase: DER53_02465.
(16) 3-Oxodecanoyl-CoA <=> Octanoyl-CoA + Acetyl-CoA. Octanoyl-CoA + Acetyl-CoA <=> CoA + 3-Oxodecanoyl-CoA (R03778, EC 2.3.1.16). Catalysed by acetyl-CoA acyltransferase: DER53_02460, DER53_10715.
(17) Octanoyl-CoA => trans-Oct-2-enoyl-CoA. Octanoyl-CoA + FAD <=> trans-Oct-2-enoyl-CoA + FADH2 (R03777, EC 1.3.8.7). Catalysed by acyl-CoA dehydrogenase: DER53_09190, DER53_10695, DER53_13265.
(18) trans-Oct-2-enoyl-CoA <=> (S)-3-Hydroxyoctanoyl-CoA. (S)-3-Hydroxyoctanoyl-CoA <=> trans-Oct-2-enoyl-CoA + H2O (R04746, EC 4.2.1.17). Catalysed by enoyl-CoA hydratase: DER53_14795; enoyl-CoA hydratase: DER53_01000.
(19) (S)-3-Hydroxyoctanoyl-CoA <=> 3-Oxooctanoyl-CoA. (S)-3-Hydroxyoctanoyl-CoA + NAD+ <=> 3-Oxooctanoyl-CoA + NADH + H+ (R04745, EC 1.1.1.35). Catalysed by 3-hydroxyacyl-CoA dehydrogenase: DER53_02465.
(20) 3-Oxooctanoyl-CoA <=> Hexanoyl-CoA + Acetyl-CoA. Hexanoyl-CoA + Acetyl-CoA <=> CoA + 3-Oxooctanoyl-CoA (R04747, EC 2.3.1.16). Catalysed by acetyl-CoA acyltransferase: DER53_02460, DER53_10715.
(21) Hexanoyl-CoA => trans-Hex-2-enoyl-CoA. Hexanoyl-CoA + FAD <=> trans-Hex-2-enoyl-CoA + FADH2 (R04751, EC 1.3.8.1, 1.3.8.7). Catalysed by butyryl-CoA dehydrogenase: DER53_04220; acyl-CoA dehydrogenase: DER53_09190, DER53_10695, DER53_13265.
(22) trans-Hex-2-enoyl-CoA <=> (S)-Hydroxyhexanoyl-CoA. (S)-Hydroxyhexanoyl-CoA <=> trans-Hex-2-enoyl-CoA + H2O (R04749, EC 4.2.1.17). Catalysed by enoyl-CoA hydratase: DER53_14795.
(23) (S)-Hydroxyhexanoyl-CoA <=> 3-Oxohexanoyl-CoA. (S)-Hydroxyhexanoyl-CoA + NAD+ <=> 3-Oxohexanoyl-CoA + NADH + H+ (R04748, EC 1.1.1.35). Catalysed by 3-hydroxyacyl-CoA dehydrogenase: DER53_02465.
(24) 3-Oxohexanoyl-CoA <=> Butanoyl-CoA + Acetyl-CoA. Acetyl-CoA + Butanoyl-CoA <=> CoA + 3-Oxohexanoyl-CoA (R01177, EC 2.3.1.16, 2.3.1.9). Catalysed by acetyl-CoA C-acetyltransferase: DER53_04235, DER53_13245; acetyl-CoA acyltransferase: DER53_02460, DER53_10715.
(25) Butanoyl-CoA <=> Crotonoyl-CoA. Butanoyl-CoA + FAD <=> FADH2 + Crotonoyl-CoA (R01175, EC 1.3.8.1, 1.3.8.7). Catalysed by butyryl-CoA dehydrogenase: DER53_04220; acyl-CoA dehydrogenase: DER53_09190, DER53_10695, DER53_13265.
(26) Crotonoyl-CoA <=> (S)-3-Hydroxybutanoyl-CoA. (S)-3-Hydroxybutanoyl-CoA <=> Crotonoyl-CoA + H2O (R03026, EC 4.2.1.17). Catalysed by enoyl-CoA hydratase: DER53_14795; enoyl-CoA hydratase: DER53_01000.
(27) (S)-3-Hydroxybutanoyl-CoA <=> Acetoacetyl-CoA. (S)-3-Hydroxybutanoyl-CoA + NAD+ <=> Acetoacetyl-CoA + NADH + H+ (R01975, EC 1.1.1.35). Catalysed by 3-hydroxyacyl-CoA dehydrogenase: DER53_02465.
(28) Acetoacetyl-CoA <=> Acetyl-CoA. 2 Acetyl-CoA <=> CoA + Acetoacetyl-CoA (R00238, EC 2.3.1.16, 2.3.1.9). Catalysed by acetyl-CoA C-acetyltransferase: DER53_04235, DER53_13245; acetyl-CoA acyltransferase: DER53_02460, DER53_10715.

[Reaction sequence 3 (genes listed for only part of it)]
(1) Acetyl-CoA => Malonyl-CoA. ATP + Acetyl-CoA + HCO3- <=> ADP + Orthophosphate + Malonyl-CoA (R00742, EC 6.4.1.2). Catalysed by acetyl-CoA carboxylase, biotin carboxylase subunit: accC (DER53_13640), accC (DER53_16425); acetyl-CoA carboxylase carboxyl transferase subunit alpha: accA (DER53_01270); acetyl-CoA carboxylase carboxyl transferase subunit beta: DER53_01275; acetyl-CoA carboxylase biotin carboxyl carrier protein: DER53_13635, accB (DER53_16430).
(2) Malonyl-CoA => Malonyl-[acyl-carrier protein]. Malonyl-CoA + Acyl-carrier protein <=> CoA + Malonyl-[acyl-carrier protein] (R01626, EC 2.3.1.39). Catalysed by [acyl-carrier-protein] S-malonyltransferase: fabD (DER53_09970).
(3) From the substrate of step 1: Acetyl-CoA => Acetyl-[acyl-carrier protein]. Reaction R01624. No gene is listed for this step.
(4) Acetyl-[acyl-carrier protein] + Malonyl-[acyl-carrier protein] => Acetoacetyl-[acp]. Reaction R04355 (fabF), as in step 1 of reaction sequence 1.
Alternative to steps 3-4: Acetyl-CoA + Malonyl-[acyl-carrier protein] => Acetoacetyl-[acp]. Acetyl-CoA + Malonyl-[acyl-carrier protein] <=> Acetoacetyl-[acp] + CoA + CO2 (R10707, EC 2.3.1.180). Catalysed by 3-oxoacyl-[acyl-carrier-protein] synthase III: DER53_08405.

[Further reactions]
Hexadecanoic acid => Palmitoyl-CoA. ATP + Hexadecanoic acid + CoA <=> AMP + Palmitoyl-CoA + Diphosphate (R01280, EC 6.2.1.3). Catalysed by long-chain-fatty-acid---CoA ligase: DER53_01010, DER53_07865.
Hexadecanoyl-[acp] => 3-Oxostearoyl-[acp]. Hexadecanoyl-[acp] + Malonyl-[acyl-carrier protein] <=> 3-Oxostearoyl-[acp] + Acyl-carrier protein + CO2 (R07762, EC 2.3.1.179). Catalysed by 3-oxoacyl-[acyl-carrier-protein] synthase II: fabF.
3-Oxostearoyl-[acp] => (3R)-3-Hydroxyoctadecanoyl-[acyl-carrier protein]. 3-Oxostearoyl-[acp] + NADPH + H+ <=> (3R)-3-Hydroxyoctadecanoyl-[acyl-carrier protein] + NADP+ (R07763, EC 1.1.1.100). Catalysed by 3-oxoacyl-[acyl-carrier protein] reductase: DER53_01330, DER53_09180, fabG, DER53_10475, DER53_13260.
(3R)-3-Hydroxyoctadecanoyl-[acyl-carrier protein] => (2E)-Octadecenoyl-[acp]. (3R)-3-Hydroxyoctadecanoyl-[acyl-carrier protein] <=> (2E)-Octadecenoyl-[acp] + H2O (R07764, EC 2.3.1.-, 4.2.1.-). Catalysed by 3-hydroxyacyl-[acyl-carrier-protein] dehydratase: fabZ.
(2E)-Octadecenoyl-[acp] => Octadecanoyl-[acyl-carrier protein]. (2E)-Octadecenoyl-[acp] + NADH + H+ <=> Octadecanoyl-[acyl-carrier protein] + NAD+ (R07765, EC 1.3.1.9). Catalysed by enoyl-[acyl-carrier protein] reductase I: fabI; enoyl-[acyl-carrier protein] reductase II: DER53_14755.

This pathway is Fatty acid metabolism - Parageobacillus toebii NBRC 107807.
KEGG pathway ptb01212
Class: Pathway map

[Modules complete in this genome]
beta-Oxidation, acyl-CoA synthesis (M00086)
Fatty acid biosynthesis, initiation (M00082)
Fatty acid biosynthesis, elongation (M00083)
beta-Oxidation (M00087)

[Related pathways]
Citrate cycle (TCA cycle)
